One subsystem of reduced_model_S24 (LewisLabUCSD/iCHO3K), a genome-scale metabolic model of an organism or community that the file does not name: 28 reactions and 30 genes.

1. 3Alpha, 7Alpha, 12Alpha-Trihydroxy-5Beta-Cholest-24-Enoyl Coenzyme A Hydratase
   h2o + 3alpha,7alpha,12alpha-trihydroxy-5beta-cholest-24-enoyl coenzyme a → (24r,25r)-3alpha,7alpha,12alpha,24-tetrahydroxy-5beta-cholestan-26-oyl coenzyme a  (mitochondrion)
   Genes: Hsd17b4

2. 3-Hydroxyacyl Coenzyme A Dehydrogenase
   nicotinamide adenine dinucleotide + (24r,25r)-3alpha,7alpha,12alpha,24-tetrahydroxy-5beta-cholestan-26-oyl coenzyme a ⇌ proton + nicotinamide adenine dinucleotide - reduced + 3a,7a,12a-trihydroxy-5b-24-oxocholestanoyl coenzyme a  (mitochondrion)
   Genes: Hsd17b10 or Hadha or Hadh

3. Steroid 21-Monooxygenase
   proton + o2 + nicotinamide adenine dinucleotide phosphate - reduced + 17alpha-hydroxyprogesterone → h2o + nicotinamide adenine dinucleotide phosphate + 11-deoxycortisol  (cytosol)
   Genes: LOC100767691

4. 3Alpha-Hydroxysteroid 3-Dehydrogenase (Re-Specific)
   nicotinamide adenine dinucleotide phosphate + allopregnanolone ⇌ proton + nicotinamide adenine dinucleotide phosphate - reduced + 5alpha-pregnane-3,20-dione  (cytosol)
   Genes: LOC100770100

5. testicular 17-beta-hydroxysteroid dehydrogenase, EC 1.1.1.51, 1.1.1.62
   proton + nicotinamide adenine dinucleotide phosphate - reduced + estrone cytosol ⇌ nicotinamide adenine dinucleotide phosphate + estradiol c  (cytosol)
   Genes: Hsd17b1 or Hsd17b8

6. GapFill-R03089
   proton + o2 + nicotinamide adenine dinucleotide phosphate - reduced + estradiol c ⇌ h2o + nicotinamide adenine dinucleotide phosphate + estriol c  (cytosol)
   Genes: LOC100751269

7. 17-beta-hydroxysteroid dehydrogenase, EC 1.1.1.51
   proton + nicotinamide adenine dinucleotide - reduced + androst-4-ene-3,17-dione → nicotinamide adenine dinucleotide + tststerone c  (endoplasmic reticulum)
   Genes: Hsd17b2 or Hsd17b12

8. aromatase
   2 o2 + nicotinamide adenine dinucleotide phosphate - reduced + tststerone c → 2 h2o + nicotinamide adenine dinucleotide phosphate + formate + estradiol c  (endoplasmic reticulum)
   Genes: LOC100769024

9. UDP-glucuronosyltransferase 1-10 precursor, microsomal, EC 2.4.1.17
   udp-d-glucuronate + estradiol c → udp c9h11n2o12p2 + 17beta-estradiol 3-glucosiduronic acid  (endoplasmic reticulum)
   Genes: LOC100755423 or LOC100762963

10. Cytochrome P450 11A1, mitochondrial [Precursor]
   proton + 2 o2 + nicotinamide adenine dinucleotide phosphate - reduced + chsterol c → 2 h2o + nicotinamide adenine dinucleotide phosphate + 4-methylpentanal + pregnenolone  (mitochondrion)
   Genes: LOC100752606 and Fdxr and Fdx1

11. Steroid 11-beta-hydroxylase
   proton + o2 + nicotinamide adenine dinucleotide phosphate - reduced + 11-deoxycorticosterone → h2o + nicotinamide adenine dinucleotide phosphate + corticosterone  (mitochondrion)
   Genes: (LOC100768882 or LOC107977023 or LOC100771648) and Fdxr

12. Corticosterone 18-Monooxygenase
   proton + o2 + nicotinamide adenine dinucleotide phosphate - reduced + corticosterone → h2o + nicotinamide adenine dinucleotide phosphate + 18-hydroxycorticosterone  (mitochondrion)
   Genes: LOC100768882 or Fdxr or LOC107977023 or LOC100771648

13. Corticosterone 18-Monooxygenase
   proton + o2 + nicotinamide adenine dinucleotide phosphate - reduced + 18-hydroxycorticosterone → 2 h2o + nicotinamide adenine dinucleotide phosphate + aldstrn c  (mitochondrion)
   Genes: LOC100768882 or Fdxr or LOC107977023 or LOC100771648

14. Steroid 11-beta-hydroxylase
   proton + 2 o2 + nicotinamide adenine dinucleotide phosphate - reduced + 11-deoxycorticosterone → 2 h2o + nicotinamide adenine dinucleotide phosphate + aldstrn c  (mitochondrion)
   Genes: LOC100768882 or Fdxr or LOC107977023 or LOC100771648

15. aromatase
   2 o2 + nicotinamide adenine dinucleotide phosphate - reduced + androst-4-ene-3,17-dione → 2 h2o + nicotinamide adenine dinucleotide phosphate + formate + estrone cytosol  (endoplasmic reticulum)
   Genes: LOC100769024

16. 17Beta-Estradiol 17-Dehydrogenase
   proton [cytosol] + nicotinamide adenine dinucleotide phosphate - reduced [endoplasmic reticulum] + estrone cytosol [endoplasmic reticulum] → nicotinamide adenine dinucleotide phosphate [endoplasmic reticulum] + estradiol c [endoplasmic reticulum]
   Genes: LOC100762147 or Hsd17b2 or Hsd17b1 or Hsd17b7 or Hsd17b12 or Hsd17b11 or Hsd17b8

17. 17-beta-hydroxysteroid dehydrogenase, EC 1.1.1.51, 1.1.1.62
   proton + nicotinamide adenine dinucleotide - reduced + estrone cytosol → nicotinamide adenine dinucleotide + estradiol c  (endoplasmic reticulum)
   Genes: Hsd17b2 or Hsd17b12 or Hsd17b3

18. Steryl-Sulfatase
   h2o + 17alpha-hydroxypregnenolone sulfate ⇌ proton + sulfate + 17alpha-hydroxypregnenolone  (cytosol)
   Genes: LOC113838854

19. RE1134
   o2 + nicotinamide adenine dinucleotide phosphate - reduced + 17alpha-hydroxypregnenolone → h2o + acetate + nicotinamide adenine dinucleotide phosphate + dehydroepiandrosterone  (cytosol)
   Genes: LOC100758683

20. Steryl-Sulfatase, EC 3.1.6.2
   h2o + pregnenolone sulfate ⇌ proton + sulfate + pregnenolone  (cytosol)
   Genes: LOC113838854

21. 3Beta-Hydroxy-Delta5-Steroid Dehydrogenase
   nicotinamide adenine dinucleotide + pregnenolone → proton + nicotinamide adenine dinucleotide - reduced + pregn-5-ene-3,20-dione  (cytosol)
   Genes: LOC100770922

22. Steroid Delta-Isomerase
   pregn-5-ene-3,20-dione → prgstrn c  (cytosol)
   Genes: LOC100767530

23. Steroid 21-Monooxygenase
   proton + o2 + nicotinamide adenine dinucleotide phosphate - reduced + prgstrn c → h2o + nicotinamide adenine dinucleotide phosphate + 11-deoxycorticosterone  (cytosol)
   Genes: LOC100767691

24. RE2766, EC 1.1.1.64
   proton + nicotinamide adenine dinucleotide phosphate - reduced + androst-4-ene-3,17-dione ⇌ nicotinamide adenine dinucleotide phosphate + tststerone c  (cytosol)
   Genes: Hsd17b10 or Hsd17b3

25. 3-oxo-5-alpha-steroid 4-dehydrogenase, EC 1.3.1.22
   proton + nicotinamide adenine dinucleotide phosphate - reduced + androst-4-ene-3,17-dione → nicotinamide adenine dinucleotide phosphate + 5alpha-androstane-3,17-dione  (endoplasmic reticulum)
   Genes: Srd5a1 or Srd5a2

26. 3 alpha-hydroxysteroid dehydrogenase (type 3), EC 1.1.1.50
   proton + nicotinamide adenine dinucleotide - reduced + 5alpha-androstane-3,17-dione ⇌ nicotinamide adenine dinucleotide + androsterone  (endoplasmic reticulum)
   Genes: LOC100762147

27. 17-beta-hydroxysteroid dehydrogenase (type 7)
   1.5 o2 + proton + nicotinamide adenine dinucleotide phosphate - reduced + androsterone → 2 h2o + nicotinamide adenine dinucleotide phosphate + 16alpha-hydroxydehydroepiandrosterone  (endoplasmic reticulum)
   Genes: Hsd17b7

28. UDP-glucuronosyltransferase 1-10 precursor, microsomal, EC 2.4.1.95
   2 udp-d-glucuronate + bilirubin cytosol → 2 udp c9h11n2o12p2 + bilirubin beta-diglucuronide  (endoplasmic reticulum)
   Genes: LOC100755423

Subsystem: STEROID METABOLISM